# Metabolic pathways - Acinetobacter lwoffii (part 5 of 7)
KEGG pathway alw01100
Organism: Acinetobacter lwoffii (Prokaryotes > Bacteria > other Gammaproteobacteria > Acinetobacter)
Projected from a reference pathway through KEGG orthologs, so not all of it need apply to this organism.

Fatty acid biosynthesis, initiation (module M00082, partly present):
Step 1: Acetyl-CoA <=> Malonyl-CoA. ATP + Acetyl-CoA + HCO3- <=> ADP + Orthophosphate + Malonyl-CoA (R00742, EC 6.4.1.2). Catalysed by acetyl-CoA carboxylase, biotin carboxylase subunit: accC (FOB21_01185); acetyl-CoA carboxylase carboxyl transferase subunit alpha: FOB21_12760; acetyl-CoA carboxylase carboxyl transferase subunit beta: FOB21_06840; acetyl-CoA carboxylase biotin carboxyl carrier protein: accB (FOB21_01190).
Step 2: Malonyl-CoA <=> Malonyl-[acyl-carrier protein]. Malonyl-CoA + Acyl-carrier protein <=> CoA + Malonyl-[acyl-carrier protein] (R01626, EC 2.3.1.39). Catalysed by [acyl-carrier-protein] S-malonyltransferase: fabD (FOB21_13260).
Step 3: From the substrate of step 1: Acetyl-CoA <=> Acetyl-[acyl-carrier protein]. Reaction R01624. No gene is listed for this step.
Step 4: Acetyl-[acyl-carrier protein] + Malonyl-[acyl-carrier protein] <=> Acetoacetyl-[acp]. Reaction R04355 (FOB21_13310), as in step 1 of module M00083.

Guanine ribonucleotide degradation, GMP => Urate (module M00959, partly present):
Step 1: GMP <=> Guanosine. GMP + H2O <=> Guanosine + Orthophosphate (R01227, EC 3.1.3.5, 3.1.3.-). Catalysed by 5'/3'-nucleotidase: surE; GMP/IMP 5'-nucleotidase: FOB21_16635.
Step 2: Guanosine <=> Guanine. Guanosine + Orthophosphate <=> Guanine + alpha-D-Ribose 1-phosphate (R02147, EC 2.4.2.1). Catalysed by purine-nucleoside/S-methyl-5'-thioadenosine phosphorylase / adenosine deaminase: pgeF; purine/pyrimidine-nucleoside phosphorylase: FOB21_08320.
Step 3: Guanine <=> Xanthine. Guanine + H2O <=> Xanthine + Ammonia (R01676, EC 3.5.4.3). Catalysed by guanine deaminase: guaD (FOB21_10030).
Step 4: Xanthine <=> Urate. Reaction R02103 or R02107. No gene is listed for this step.

C10-C20 isoprenoid biosynthesis, bacteria (module M00364, partly present):
Step 1: Dimethylallyl diphosphate + Isopentenyl diphosphate <=> Geranyl diphosphate. Dimethylallyl diphosphate + Isopentenyl diphosphate <=> Diphosphate + Geranyl diphosphate (R01658, EC 2.5.1.1). Catalysed by farnesyl diphosphate synthase: FOB21_14115.
Step 2: Geranyl diphosphate + Isopentenyl diphosphate <=> trans,trans-Farnesyl diphosphate. Geranyl diphosphate + Isopentenyl diphosphate <=> Diphosphate + trans,trans-Farnesyl diphosphate (R02003, EC 2.5.1.10). Catalysed by farnesyl diphosphate synthase: FOB21_14115.
Step 3: trans,trans-Farnesyl diphosphate + Isopentenyl diphosphate <=> Geranylgeranyl diphosphate. Reaction R02061. No gene is listed for this step.

Methionine degradation (module M00035, partly present):
Step 1: L-Methionine <=> S-Adenosyl-L-methionine. Orthophosphate + Diphosphate + S-Adenosyl-L-methionine <=> ATP + L-Methionine + H2O (R00177, EC 2.5.1.6). Catalysed by S-adenosylmethionine synthetase: FOB21_16255.
Step 2: S-Adenosyl-L-methionine <=> S-Adenosyl-L-homocysteine. Reaction R04858. No gene is listed for this step.
Step 3: S-Adenosyl-L-homocysteine <=> L-Homocysteine. S-Adenosyl-L-homocysteine + H2O <=> Adenosine + L-Homocysteine (R00192, EC 3.13.2.1). Catalysed by adenosylhomocysteinase: FOB21_05290.
Step 4: L-Serine + L-Homocysteine <=> L-Cystathionine. Reaction R01290. No gene is listed for this step.

Tyrosine biosynthesis, chorismate => arogenate => tyrosine (module M00040, partly present):
Step 1: Chorismate <=> Prephenate (R01715, EC 5.4.99.5). Catalysed by chorismate mutase / prephenate dehydratase: pheA (FOB21_04065).
Step 2: Prephenate <=> L-Arogenate. Reaction R01731. No gene is listed for this step.
Step 3: L-Arogenate <=> L-Tyrosine. L-Arogenate + NAD+ <=> L-Tyrosine + CO2 + NADH + H+ (R00732, EC 1.3.1.43). Catalysed by cyclohexadieny/prephenate dehydrogenase / 3-phosphoshikimate 1-carboxyvinyltransferase: FOB21_04055.

Acylglycerol degradation (module M00098, partly present):
Step 1: Triacylglycerol <=> 1,2-Diacyl-sn-glycerol. Triacylglycerol + H2O <=> 1,2-Diacyl-sn-glycerol + Fatty acid (R02250, EC 3.1.1.3). Catalysed by triacylglycerol lipase: FOB21_07890, FOB21_07895, FOB21_07900, FOB21_07905.
Step 2: 1,2-Diacyl-sn-glycerol <=> 1-Acylglycerol. 1,2-Diacyl-sn-glycerol + H2O <=> 1-Acylglycerol + Fatty acid (R02687, EC 3.1.1.3). Catalysed by triacylglycerol lipase: FOB21_07890, FOB21_07895, FOB21_07900, FOB21_07905.
Step 3: 1-Acylglycerol <=> Glycerol. Reaction R01351. No gene is listed for this step.

UDP-Glc biosynthesis, Glc => UDP-Glc (module M00549, partly present):
Step 1: alpha-D-Glucose <=> alpha-D-Glucose 6-phosphate. Reaction R01786 or R02189. No gene is listed for this step.
Step 2: alpha-D-Glucose 6-phosphate <=> D-Glucose 1-phosphate. D-Glucose 1-phosphate <=> alpha-D-Glucose 6-phosphate (R00959, EC 5.4.2.2). Catalysed by phosphomannomutase / phosphoglucomutase: FOB21_13415.
Step 3: D-Glucose 1-phosphate <=> UDP-glucose. UTP + D-Glucose 1-phosphate <=> Diphosphate + UDP-glucose (R00289, EC 2.7.7.9). Catalysed by UTP--glucose-1-phosphate uridylyltransferase: galU (FOB21_09450).

Dimethylsulfoniopropionate (DMSP) degradation, demethylation pathway, DMSP => methanethiol (module M00990, partly present):
Step 1: S,S-Dimethyl-beta-propiothetin <=> 3-(Methylthio)propanoate. Reaction R10333. No gene is listed for this step.
Step 2: 3-(Methylthio)propanoate <=> 3-(Methylthio)propanoyl-CoA. ATP + 3-(Methylthio)propanoate + CoA <=> AMP + Diphosphate + 3-(Methylthio)propanoyl-CoA (R10820, EC 6.2.1.44). Catalysed by 3-(methylthio)propionyl---CoA ligase: FOB21_01885, FOB21_12655.
Step 3: 3-(Methylthio)propanoyl-CoA <=> 3-(Methylthio)acryloyl-CoA. 3-(Methylthio)propanoyl-CoA + Acceptor <=> 3-(Methylthio)acryloyl-CoA + Reduced acceptor (R11130, EC 1.3.99.41). Catalysed by 3-(methylsulfanyl)propanoyl-CoA dehydrogenase: FOB21_07710, FOB21_12590, FOB21_12595.
Step 4: 3-(Methylthio)acryloyl-CoA <=> Methanethiol + Acetaldehyde. Reaction R10936. No gene is listed for this step.

Further reactions:
- 3-Hydroxypropionyl-CoA <=> Propenoyl-CoA. 3-Hydroxypropionyl-CoA <=> Propenoyl-CoA + H2O (R03045, EC 4.2.1.17). Catalysed by enoyl-CoA hydratase: FOB21_01425, FOB21_01535, FOB21_13050; 3-hydroxyacyl-CoA dehydrogenase / enoyl-CoA hydratase / 3-hydroxybutyryl-CoA epimerase: FOB21_06610; 3-hydroxyacyl-CoA dehydrogenase / enoyl-CoA hydratase / 3-hydroxybutyryl-CoA epimerase / enoyl-CoA isomerase: fadB.
- Propenoyl-CoA <=> Propanoyl-CoA. Propanoyl-CoA + NADP+ <=> Propenoyl-CoA + NADPH + H+ (R00919, EC 1.3.1.-). Catalysed by acrylyl-CoA reductase (NADPH): FOB21_00580.
- 2-Hydroxymuconate semialdehyde <=> 2-Hydroxy-2,4-pentadienoate. 2-Hydroxy-2,4-pentadienoate + Formate <=> 2-Hydroxymuconate semialdehyde + H2O (R02604, EC 3.7.1.9). Catalysed by 2-hydroxymuconate-semialdehyde hydrolase: FOB21_11730.
- 2-Hydroxy-5-methyl-cis,cis-muconic semialdehyde <=> 2-Hydroxy-cis-hex-2,4-dienoate. 2-Hydroxy-5-methyl-cis,cis-muconic semialdehyde + H2O <=> Formate + 2-Hydroxy-cis-hex-2,4-dienoate (R05865, EC 3.7.1.9). Catalysed by 2-hydroxymuconate-semialdehyde hydrolase: FOB21_11730.
- 4-Hydroxy-2-oxohexanoic acid <=> Pyruvate + Propanal. Propanal + Pyruvate <=> 4-Hydroxy-2-oxohexanoic acid (R05298, EC 4.1.3.43). Catalysed by 4-hydroxy-2-oxovalerate/4-hydroxy-2-oxohexanoate aldolase: dmpG.
- Propanal <=> Propanoyl-CoA. Propanal + NAD+ + CoA <=> Propanoyl-CoA + NADH + H+ (R09097, EC 1.2.1.87). Catalysed by acetaldehyde/propanal dehydrogenase: FOB21_11705.
- 3-Oxo-OPC8-CoA <=> OPC6-CoA. OPC6-CoA + Acetyl-CoA <=> CoA + 3-Oxo-OPC8-CoA (R07891, EC 2.3.1.16). Catalysed by acetyl-CoA acyltransferase: fadA.
- 3-Oxo-OPC6-CoA <=> OPC4-CoA. OPC4-CoA + Acetyl-CoA <=> CoA + 3-Oxo-OPC6-CoA (R07895, EC 2.3.1.16). Catalysed by acetyl-CoA acyltransferase: fadA.
- 3-Oxo-OPC4-CoA <=> (+)-7-Isojasmonic acid CoA. (+)-7-Isojasmonic acid CoA + Acetyl-CoA <=> CoA + 3-Oxo-OPC4-CoA (R07899, EC 2.3.1.16). Catalysed by acetyl-CoA acyltransferase: fadA.
- 2-Oxoglutarate <=> L-Glutamate. L-Glutamate + NADP+ + H2O <=> 2-Oxoglutarate + Ammonia + NADPH + H+ (R00248, EC 1.4.1.13, 1.4.1.3, 1.4.1.4). Catalysed by glutamate dehydrogenase (NAD(P)+): FOB21_01395; glutamate dehydrogenase (NADP+): FOB21_14665; glutamate synthase (NADPH) large chain: gltB (FOB21_08040); glutamate synthase (NADPH) small chain: FOB21_08035.
- D-Erythrose 4-phosphate + Glycerone phosphate <=> Sedoheptulose 1,7-bisphosphate. Sedoheptulose 1,7-bisphosphate <=> Glycerone phosphate + D-Erythrose 4-phosphate (R01829, EC 4.1.2.13). Catalysed by fructose-bisphosphate aldolase, class II: FOB21_16705.
- 5'-Methylthioadenosine <=> 5-Methylthio-D-ribose. 5'-Methylthioadenosine + H2O <=> Adenine + 5-Methylthio-D-ribose (R01401, EC 3.2.2.9). Catalysed by adenosylhomocysteine nucleosidase: FOB21_10175.
- 5'-Methylthioadenosine <=> S-Methyl-5-thio-D-ribose 1-phosphate. 5'-Methylthioadenosine + Orthophosphate <=> Adenine + S-Methyl-5-thio-D-ribose 1-phosphate (R01402, EC 2.4.2.28). Catalysed by purine-nucleoside/S-methyl-5'-thioadenosine phosphorylase / adenosine deaminase: pgeF.
- 5-Oxopentanoate <=> Glutarate. 5-Oxopentanoate + NAD+ + H2O <=> Glutarate + NADH + H+ (R02401, EC 1.2.1.20). Catalysed by succinate-semialdehyde dehydrogenase / glutarate-semialdehyde dehydrogenase: FOB21_01385, FOB21_08735.
- Glutarate <=> Glutaryl-CoA. Glutarate + Succinyl-CoA <=> Glutaryl-CoA + Succinate (R13035, EC 2.8.3.-). Catalysed by glutaryl-CoA transferase: FOB21_01475.
- Glutaryl-CoA <=> Crotonoyl-CoA. Glutaryl-CoA + Electron-transferring flavoprotein <=> Crotonoyl-CoA + Reduced electron-transferring flavoprotein + CO2 (R02488, EC 1.3.8.6). Catalysed by glutaryl-CoA dehydrogenase: FOB21_01575.
- 2-Phosphoglycolate <=> Glycolate. 2-Phosphoglycolate + H2O <=> Glycolate + Orthophosphate (R01334, EC 3.1.3.18). Catalysed by phosphoglycolate phosphatase: FOB21_06375, FOB21_11230, FOB21_11695.
- Hydroxypyruvate <=> D-Glycerate. D-Glycerate + NADP+ <=> Hydroxypyruvate + NADPH + H+ (R01392, EC 1.1.1.79, 1.1.1.81). Catalysed by glyoxylate/hydroxypyruvate/2-ketogluconate reductase: FOB21_15945; glyoxylate/hydroxypyruvate reductase: FOB21_01510.
- Glycine <=> Ammonia. Glycine + Tetrahydrofolate + NAD+ <=> 5,10-Methylenetetrahydrofolate + Ammonia + CO2 + NADH + H+ (R01221, EC 1.4.1.27). Catalysed by dihydrolipoyl dehydrogenase: FOB21_07105, lpdA; glycine cleavage system H protein: gcvH (FOB21_02065).
- Uridine <=> alpha-D-Ribose 1-phosphate. Uridine + Orthophosphate <=> Uracil + alpha-D-Ribose 1-phosphate (R01876, EC 2.4.2.2). Catalysed by purine/pyrimidine-nucleoside phosphorylase: FOB21_08320.
- Demethylmenaquinol <=> Menaquinol. Demethylmenaquinol + S-Adenosyl-L-methionine <=> Menaquinol + S-Adenosyl-L-homocysteine (R09736, EC 2.1.1.163). Catalysed by demethylmenaquinone methyltransferase / 2-methoxy-6-polyprenyl-1,4-benzoquinol methylase: ubiE.
- UDP-glucose <=> UDP-glucuronate. UDP-glucose + H2O + 2 NAD+ <=> UDP-glucuronate + 2 NADH + 2 H+ (R00286, EC 1.1.1.22). Catalysed by UDPglucose 6-dehydrogenase: FOB21_09445, FOB21_09515.
- Cob(II)yrinate a,c diamide <=> Adenosyl cobyrinate a,c diamide. 2 ATP + 2 Cob(II)yrinate a,c diamide + [Reduced NADPH---hemoprotein reductase] <=> 2 Triphosphate + 2 Adenosyl cobyrinate a,c diamide + [Oxidized NADPH---hemoprotein reductase] (R12184, EC 2.5.1.17). Catalysed by cob(I)alamin adenosyltransferase: FOB21_12635.
- Coproporphyrin III <=> Fe-coproporphyrin III. Fe-coproporphyrin III + 2 H+ <=> Coproporphyrin III + Fe2+ (R11329, EC 4.99.1.9). Catalysed by protoporphyrin/coproporphyrin ferrochelatase: FOB21_11545.
- D-Mannose 6-phosphate <=> D-Mannose 1-phosphate (R01818, EC 5.4.2.8). Catalysed by phosphomannomutase: FOB21_09400; phosphomannomutase / phosphoglucomutase: FOB21_13415.
- Oxaloacetate <=> L-Aspartate. L-Aspartate + 2-Oxoglutarate <=> Oxaloacetate + L-Glutamate (R00355, EC 2.6.1.1). Catalysed by aspartate aminotransferase: FOB21_04625.
- Pyruvate <=> L-Alanine. L-Alanine + 2-Oxoglutarate <=> Pyruvate + L-Glutamate (R00258, EC 2.6.1.2). Catalysed by alanine-synthesizing transaminase: FOB21_03880.
- Anthraniloyl-CoA <=> 2-Methylquinolin-4-ol. Anthraniloyl-CoA + 2 Malonyl-CoA <=> 2-Methylquinolin-4-ol + 3 CO2 + 3 CoA (R12049, EC 2.3.1.-). Catalysed by acyl carrier protein: acpP (FOB21_13270).
- Indoleglycerol phosphate <=> Indole. Indoleglycerol phosphate <=> Indole + D-Glyceraldehyde 3-phosphate (R02340, EC 4.2.1.20). Catalysed by tryptophan synthase alpha chain: FOB21_06845; tryptophan synthase beta chain: trpB.
- L-2-Amino-6-oxoheptanedioate <=> meso-2,6-Diaminoheptanedioate. meso-2,6-Diaminoheptanedioate + NADP+ + H2O <=> L-2-Amino-6-oxoheptanedioate + Ammonia + NADPH + H+ (R02755, EC 1.4.1.16). Catalysed by diaminopimelate dehydrogenase: FOB21_15185.
- Acetate <=> Acetyl-CoA. ATP + Acetate + CoA <=> AMP + Diphosphate + Acetyl-CoA (R00235, EC 6.2.1.1). Catalysed by acetyl-CoA synthetase: FOB21_01435, FOB21_02715, acs (FOB21_10735).
- 5,10-Methylenetetrahydrofolate <=> 5-Methyltetrahydrofolate. 5-Methyltetrahydrofolate + NAD+ <=> 5,10-Methylenetetrahydrofolate + NADH + H+ (R07168, EC 1.5.1.54). Catalysed by methylenetetrahydrofolate reductase (NADH): FOB21_00710, metF (FOB21_05295).
- Thiamin monophosphate <=> Thiamine. Thiamin monophosphate + H2O <=> Thiamine + Orthophosphate (R02135, EC 3.1.3.100). Catalysed by ribosome biogenesis GTPase / thiamine phosphate phosphatase: rsgA (FOB21_12270).
- 2-trans,6-trans-Farnesal <=> Farnesoic acid. 2-trans,6-trans-Farnesal + NAD+ + H2O <=> Farnesoic acid + NADH + H+ (R08146, EC 1.2.1.3). Catalysed by aldehyde dehydrogenase (NAD+): FOB21_03025.
- L-Threonine <=> 2-Oxobutanoate. L-Threonine <=> 2-Oxobutanoate + Ammonia (R00996, EC 4.3.1.19). Catalysed by threonine dehydratase: ilvA (FOB21_16960).
- S-Adenosyl-L-homocysteine <=> S-Ribosyl-L-homocysteine. S-Adenosyl-L-homocysteine + H2O <=> S-Ribosyl-L-homocysteine + Adenine (R00194, EC 3.2.2.9). Catalysed by adenosylhomocysteine nucleosidase: FOB21_10175.
- 7,8-Dihydroneopterin 3'-triphosphate <=> 6-Pyruvoyltetrahydropterin. 7,8-Dihydroneopterin 3'-triphosphate <=> 6-Pyruvoyltetrahydropterin + Triphosphate (R04286, EC 4.2.3.12). Catalysed by 6-pyruvoyltetrahydropterin/6-carboxytetrahydropterin synthase: FOB21_03100.
- Ammonia <=> L-Glutamine. ATP + L-Glutamate + Ammonia <=> ADP + Orthophosphate + L-Glutamine (R00253, EC 6.3.1.2). Catalysed by glutamine synthetase: glnA (FOB21_15160).
- (2R)-3-Sulfolactate <=> 3-Sulfopyruvate. (2R)-3-Sulfolactate + NAD+ <=> 3-Sulfopyruvate + NADH + H+ (R07136, EC 1.1.1.37). Catalysed by malate dehydrogenase: FOB21_07180.
- L-Aspartate 4-semialdehyde <=> L-2,4-Diaminobutanoate. L-Glutamate + L-Aspartate 4-semialdehyde <=> 2-Oxoglutarate + L-2,4-Diaminobutanoate (R06977, EC 2.6.1.76). Catalysed by diaminobutyrate-2-oxoglutarate transaminase: FOB21_15385.
- L-Tyrosine <=> 3-(4-Hydroxyphenyl)pyruvate. L-Tyrosine + 2-Oxoglutarate <=> 3-(4-Hydroxyphenyl)pyruvate + L-Glutamate (R00734, EC 2.6.1.1, 2.6.1.9). Catalysed by aspartate aminotransferase: FOB21_04625; histidinol-phosphate aminotransferase: FOB21_04060, FOB21_12890.
- Propanoyl-CoA <=> Propenoyl-CoA. Electron-transferring flavoprotein + Propanoyl-CoA <=> Reduced electron-transferring flavoprotein + Propenoyl-CoA (R04432, EC 1.3.8.1). Catalysed by butyryl-CoA dehydrogenase: FOB21_01430.
- 3-Oxopropanoate <=> Acetyl-CoA. 3-Oxopropanoate + CoA + NAD+ <=> Acetyl-CoA + CO2 + NADH + H+ (R00705, EC 1.2.1.18, 1.2.1.27). Catalysed by malonate-semialdehyde dehydrogenase (acetylating) / methylmalonate-semialdehyde dehydrogenase: mmsA (FOB21_01445).
- 3-Oxopropanoate <=> Acetyl-CoA. 3-Oxopropanoate + CoA + NADP+ <=> Acetyl-CoA + CO2 + NADPH + H+ (R00706, EC 1.2.1.18). Catalysed by malonate-semialdehyde dehydrogenase (acetylating) / methylmalonate-semialdehyde dehydrogenase: mmsA.
- 5-Carboxymethyl-2-hydroxymuconate <=> 5-Carboxy-2-oxohept-3-enedioate (R04379, EC 5.3.3.10). Catalysed by 5-carboxymethyl-2-hydroxymuconate isomerase: FOB21_06410.
- 1-Dephospho-KDO2-lipid A <=> 1-PEtN-KDO2-lipid A. Phosphatidylethanolamine + 1-Dephospho-KDO2-lipid A <=> Diacylglycerol + 1-PEtN-KDO2-lipid A (R12202, EC 2.7.8.43). Catalysed by lipid A ethanolaminephosphotransferase: FOB21_01360.
- L-Serine <=> Pyruvate. L-Serine <=> Pyruvate + Ammonia (R00220, EC 4.3.1.19). Catalysed by threonine dehydratase: ilvA.
- 3-Aminopropanal <=> beta-Alanine. 3-Aminopropanal + NAD+ + H2O <=> beta-Alanine + NADH + H+ (R00904, EC 1.2.1.3). Catalysed by aldehyde dehydrogenase (NAD+): FOB21_03025.
- 8-Amino-7-(carboxyamino)nonanoate <=> Dethiobiotin. 8-Amino-7-(carboxyamino)nonanoate + ATP <=> Dethiobiotin + ADP + Orthophosphate (R12934, EC 6.3.3.3). Catalysed by dethiobiotin synthetase: bioD.
- 1D-myo-Inositol 3-phosphate <=> myo-Inositol. 1D-myo-Inositol 3-phosphate + H2O <=> myo-Inositol + Orthophosphate (R01187, EC 3.1.3.25). Catalysed by myo-inositol-1(or 4)-monophosphatase: FOB21_07675.
- N4-Acetylaminobutanal <=> 4-Acetamidobutanoate. N4-Acetylaminobutanal + NAD+ + H2O <=> 4-Acetamidobutanoate + NADH + H+ (R05050, EC 1.2.1.3). Catalysed by aldehyde dehydrogenase (NAD+): FOB21_03025.
- (S)-Malate <=> Pyruvate + CO2. (S)-Malate + NADP+ <=> Pyruvate + CO2 + NADPH + H+ (R00216, EC 1.1.1.40). Catalysed by malate dehydrogenase (oxaloacetate-decarboxylating)(NADP+): FOB21_05310.
- Dihydrolipoylprotein <=> Lipoylprotein. Dihydrolipoylprotein + NAD+ <=> Lipoylprotein + NADH + H+ (R03815, EC 1.8.1.4). Catalysed by dihydrolipoyl dehydrogenase: FOB21_07105, lpdA.
- UDP-alpha-D-galactose <=> UDP-glucose. UDP-glucose <=> UDP-alpha-D-galactose (R00291, EC 5.1.3.2). Catalysed by UDP-glucose 4-epimerase: FOB21_01235, galE (FOB21_09435).
- sn-Glycerol 3-phosphate <=> 1-Acyl-sn-glycerol 3-phosphate. sn-Glycerol 3-phosphate + Acyl-CoA <=> 1-Acyl-sn-glycerol 3-phosphate + CoA (R00851, EC 2.3.1.15). Catalysed by glycerol-3-phosphate O-acyltransferase: plsB (FOB21_07605).
- 1,2-Diacyl-sn-glycerol <=> Triacylglycerol. Triacylglycerol + CoA <=> 1,2-Diacyl-sn-glycerol + Acyl-CoA (R02251, EC 2.3.1.20). Catalysed by wax synthase / diacylglycerol O-acyltransferase: FOB21_14070.
- 2,5-Dioxopentanoate <=> 2-Oxoglutarate. 2,5-Dioxopentanoate + NADP+ + H2O <=> 2-Oxoglutarate + NADPH + H+ (R00264, EC 1.2.1.3). Catalysed by aldehyde dehydrogenase (NAD+): FOB21_03025.
- (S)-1-Pyrroline-5-carboxylate <=> L-Proline. L-Proline + NAD+ <=> (S)-1-Pyrroline-5-carboxylate + NADH + H+ (R01248, EC 1.5.1.2). Catalysed by pyrroline-5-carboxylate reductase: FOB21_12770.
- Prephenate <=> Phenylpyruvate. Prephenate <=> Phenylpyruvate + H2O + CO2 (R01373, EC 4.2.1.51). Catalysed by chorismate mutase / prephenate dehydratase: pheA.
- Phenylpyruvate <=> L-Phenylalanine. L-Phenylalanine + 2-Oxoglutarate <=> Phenylpyruvate + L-Glutamate (R00694, EC 2.6.1.1, 2.6.1.9). Catalysed by aspartate aminotransferase: FOB21_04625; histidinol-phosphate aminotransferase: FOB21_04060, FOB21_12890.
- Prephenate <=> 3-(4-Hydroxyphenyl)pyruvate. Prephenate + NAD+ <=> 3-(4-Hydroxyphenyl)pyruvate + CO2 + NADH + H+ (R01728, EC 1.3.1.12). Catalysed by cyclohexadieny/prephenate dehydrogenase / 3-phosphoshikimate 1-carboxyvinyltransferase: FOB21_04055.
- L-Arogenate <=> L-Phenylalanine. L-Arogenate <=> L-Phenylalanine + H2O + CO2 (R00691, EC 4.2.1.51). Catalysed by chorismate mutase / prephenate dehydratase: pheA.
- D-Glucose 1-phosphate <=> D-Glucose 6-phosphate (R08639, EC 5.4.2.2). Catalysed by phosphomannomutase / phosphoglucomutase: FOB21_13415.
- Hexadecanoic acid <=> Palmitoyl-CoA. ATP + Hexadecanoic acid + CoA <=> AMP + Palmitoyl-CoA + Diphosphate (R01280, EC 6.2.1.3). Catalysed by long-chain-fatty-acid---CoA ligase: FOB21_01330, FOB21_01480, FOB21_08570.
- Ubiquinone + NADH + H+ => Ubiquinol + NAD+. Ubiquinone + NADH + H+ + 4 H+ <=> Ubiquinol + NAD+ + 4 H+ (R11945, EC 7.1.1.2). Catalysed by NADH-quinone oxidoreductase subunit A: FOB21_06300; NADH-quinone oxidoreductase subunit B: FOB21_06295; NADH-quinone oxidoreductase subunit E: nuoE (FOB21_06285); NADH-quinone oxidoreductase subunit F: nuoF (FOB21_06280); NADH-quinone oxidoreductase subunit G: nuoG (FOB21_06275); NADH-quinone oxidoreductase subunit H: nuoH (FOB21_06270); NADH-quinone oxidoreductase subunit I: nuoI (FOB21_06265); NADH-quinone oxidoreductase subunit J: nuoJ (FOB21_06260); NADH-quinone oxidoreductase subunit K: nuoK (FOB21_06255); NADH-quinone oxidoreductase subunit L: nuoL (FOB21_06250); NADH-quinone oxidoreductase subunit M: nuoM (FOB21_06245); NADH-quinone oxidoreductase subunit N: nuoN (FOB21_06240); NADH-quinone oxidoreductase subunit C/D: nuoC (FOB21_06290).
- D-Ribose 5-phosphate <=> 5-Phospho-alpha-D-ribose 1-diphosphate. ATP + D-Ribose 5-phosphate <=> AMP + 5-Phospho-alpha-D-ribose 1-diphosphate (R01049, EC 2.7.6.1). Catalysed by ribose-phosphate pyrophosphokinase: prs (FOB21_05610).
- 2-Oxoadipate <=> Glutaryl-CoA. 2-Oxoadipate + CoA + NAD+ <=> Glutaryl-CoA + CO2 + NADH + H+ (R01933, EC 1.2.1.-). Catalysed by dihydrolipoyl dehydrogenase: FOB21_07105, lpdA; 2-oxoglutarate dehydrogenase E2 component (dihydrolipoamide succinyltransferase): odhB.
- Malonyl-[acyl-carrier protein] + Hexadecanoyl-[acp] <=> 3-Oxostearoyl-[acp]. Hexadecanoyl-[acp] + Malonyl-[acyl-carrier protein] <=> 3-Oxostearoyl-[acp] + Acyl-carrier protein + CO2 (R07762, EC 2.3.1.41). Catalysed by 3-oxoacyl-[acyl-carrier-protein] synthase I: FOB21_13310.
- 3-Oxostearoyl-[acp] <=> (3R)-3-Hydroxyoctadecanoyl-[acyl-carrier protein]. 3-Oxostearoyl-[acp] + NADPH + H+ <=> (3R)-3-Hydroxyoctadecanoyl-[acyl-carrier protein] + NADP+ (R07763, EC 1.1.1.100). Catalysed by 3-oxoacyl-[acyl-carrier protein] reductase: FOB21_02920, fabG, FOB21_14610.
- (3R)-3-Hydroxyoctadecanoyl-[acyl-carrier protein] <=> (2E)-Octadecenoyl-[acp]. (3R)-3-Hydroxyoctadecanoyl-[acyl-carrier protein] <=> (2E)-Octadecenoyl-[acp] + H2O (R07764, EC 2.3.1.-, 4.2.1.-). Catalysed by 3-hydroxyacyl-[acyl-carrier-protein] dehydratase: fabZ.
- (2E)-Octadecenoyl-[acp] <=> Octadecanoyl-[acyl-carrier protein]. (2E)-Octadecenoyl-[acp] + NADH + H+ <=> Octadecanoyl-[acyl-carrier protein] + NAD+ (R07765, EC 1.3.1.9). Catalysed by enoyl-[acyl-carrier protein] reductase I: FOB21_12250.
- Retinol <=> Retinal. Retinol + NAD+ <=> Retinal + NADH + H+ (R02124, EC 1.1.1.1). Catalysed by alcohol dehydrogenase: FOB21_02890; S-(hydroxymethyl)glutathione dehydrogenase / alcohol dehydrogenase: FOB21_00780, FOB21_02100.
- CoA <=> Acyl-carrier protein. CoA + Apo-[acyl-carrier protein] <=> Adenosine 3',5'-bisphosphate + Acyl-carrier protein (R01625, EC 2.7.8.-). Catalysed by 4'-phosphopantetheinyl transferase: FOB21_12430.
- Pantetheine 4'-phosphate <=> Dephospho-CoA. Dephospho-CoA + H2O <=> Pantetheine 4'-phosphate + AMP (R03036, EC 3.6.1.9). Catalysed by nucleoside triphosphate diphosphatase: mazG (FOB21_12440).
- Acetoacetyl-CoA <=> Acetoacetate. Succinyl-CoA + Acetoacetate <=> Succinate + Acetoacetyl-CoA (R00410, EC 2.8.3.5). Catalysed by 3-oxoacid CoA-transferase subunit A: FOB21_15785; 3-oxoacid CoA-transferase subunit B: FOB21_15780.
- Acetoacetyl-CoA <=> (S)-3-Hydroxybutanoyl-CoA. (S)-3-Hydroxybutanoyl-CoA + NADP+ <=> Acetoacetyl-CoA + NADPH + H+ (R01976, EC 1.1.1.157). Catalysed by 3-hydroxybutyryl-CoA dehydrogenase: FOB21_01530, FOB21_13060.
- (S)-3-Hydroxybutanoyl-CoA <=> (R)-3-Hydroxybutanoyl-CoA (R03276, EC 5.1.2.3). Catalysed by 3-hydroxyacyl-CoA dehydrogenase / enoyl-CoA hydratase / 3-hydroxybutyryl-CoA epimerase: FOB21_06610; 3-hydroxyacyl-CoA dehydrogenase / enoyl-CoA hydratase / 3-hydroxybutyryl-CoA epimerase / enoyl-CoA isomerase: fadB.
- 3-Oxopropanoate <=> beta-Alanine. beta-Alanine + 2-Oxoglutarate <=> 3-Oxopropanoate + L-Glutamate (R00908, EC 2.6.1.19). Catalysed by 4-aminobutyrate aminotransferase: gabT.
- Propanoyl-CoA <=> Propanoyl phosphate. Propanoyl-CoA + Orthophosphate <=> Propanoyl phosphate + CoA (R00921, EC 2.3.1.8). Catalysed by phosphate acetyltransferase: FOB21_12190.
- Propanoyl-CoA <=> 2-Methylacetoacetyl-CoA. Propanoyl-CoA + Acetyl-CoA <=> CoA + 2-Methylacetoacetyl-CoA (R00927, EC 2.3.1.16). Catalysed by acetyl-CoA acyltransferase: fadA.
- Fumarate <=> L-Aspartate. L-Aspartate <=> Fumarate + Ammonia (R00490, EC 4.3.1.1). Catalysed by aspartate ammonia-lyase: FOB21_16800.
- L-Glutamate <=> L-Glutamine. L-Glutamine + H2O <=> L-Glutamate + Ammonia (R00256, EC 3.5.1.2, 6.3.5.5). Catalysed by glutaminase: FOB21_14215; carbamoyl-phosphate synthase large subunit: carB; carbamoyl-phosphate synthase small subunit: carA.
- L-Glutamate <=> D-Glutamate (R00260, EC 5.1.1.3). Catalysed by glutamate racemase: murI (FOB21_11535).
- 2-Oxoglutarate <=> L-Glutamate. 2 L-Glutamate + NADP+ <=> L-Glutamine + 2-Oxoglutarate + NADPH + H+ (R00114, EC 1.4.1.13). Catalysed by glutamate synthase (NADPH) large chain: gltB; glutamate synthase (NADPH) small chain: FOB21_08035.
- L-Glutamate <=> (S)-1-Pyrroline-5-carboxylate. (S)-1-Pyrroline-5-carboxylate + NAD+ + 2 H2O <=> L-Glutamate + NADH + H+ (R00707, EC 1.2.1.88). Catalysed by RHH-type transcriptional regulator, proline utilization regulon repressor / proline dehydrogenase / delta 1-pyrroline-5-carboxylate dehydrogenase: putA.
- 2-Oxoglutarate <=> L-Glutamate. L-Glutamate + NAD+ + H2O <=> 2-Oxoglutarate + Ammonia + NADH + H+ (R00243, EC 1.4.1.3). Catalysed by glutamate dehydrogenase (NAD(P)+): FOB21_01395.
- Glyoxylate <=> Glycolate. Glycolate + NADP+ <=> Glyoxylate + NADPH + H+ (R00465, EC 1.1.1.79). Catalysed by glyoxylate/hydroxypyruvate/2-ketogluconate reductase: FOB21_15945; glyoxylate/hydroxypyruvate reductase: FOB21_01510.
- (4R)-4-Hydroxy-2-oxoglutarate <=> L-erythro-4-Hydroxyglutamate. L-erythro-4-Hydroxyglutamate + 2-Oxoglutarate <=> (4R)-4-Hydroxy-2-oxoglutarate + L-Glutamate (R05052, EC 2.6.1.1). Catalysed by aspartate aminotransferase: FOB21_04625.
- L-erythro-4-Hydroxyglutamate <=> L-1-Pyrroline-3-hydroxy-5-carboxylate. L-1-Pyrroline-3-hydroxy-5-carboxylate + NAD+ + 2 H2O <=> L-erythro-4-Hydroxyglutamate + NADH + H+ (R04444, EC 1.2.1.88). Catalysed by RHH-type transcriptional regulator, proline utilization regulon repressor / proline dehydrogenase / delta 1-pyrroline-5-carboxylate dehydrogenase: putA.
- L-erythro-4-Hydroxyglutamate <=> L-1-Pyrroline-3-hydroxy-5-carboxylate. L-1-Pyrroline-3-hydroxy-5-carboxylate + NADP+ + 2 H2O <=> L-erythro-4-Hydroxyglutamate + NADPH + H+ (R04445, EC 1.2.1.88). Catalysed by RHH-type transcriptional regulator, proline utilization regulon repressor / proline dehydrogenase / delta 1-pyrroline-5-carboxylate dehydrogenase: putA.
- L-erythro-4-Hydroxyglutamate <=> L-4-Hydroxyglutamate semialdehyde. L-erythro-4-Hydroxyglutamate + NADH + H+ <=> L-4-Hydroxyglutamate semialdehyde + NAD+ + H2O (R05051, EC 1.2.1.88). Catalysed by RHH-type transcriptional regulator, proline utilization regulon repressor / proline dehydrogenase / delta 1-pyrroline-5-carboxylate dehydrogenase: putA.
- Hydroxypyruvate <=> 2-Hydroxy-3-oxopropanoate (R01394, EC 5.3.1.22). Catalysed by hydroxypyruvate isomerase: FOB21_06975.
- Pyruvate <=> (S)-Lactate. (S)-Lactate + 2 Ferricytochrome c <=> Pyruvate + 2 Ferrocytochrome c + 2 H+ (R00196, EC 1.1.2.3). Catalysed by L-lactate dehydrogenase (cytochrome): lldD (FOB21_00350).
- Acetate <=> Acetyl adenylate. ATP + Acetate <=> Diphosphate + Acetyl adenylate (R00316, EC 6.2.1.1). Catalysed by acetyl-CoA synthetase: FOB21_01435, FOB21_02715, acs.
- Acetyl adenylate <=> Acetyl-CoA. Acetyl adenylate + CoA <=> AMP + Acetyl-CoA (R00236, EC 6.2.1.1). Catalysed by acetyl-CoA synthetase: FOB21_01435, FOB21_02715, acs.
- Acetaldehyde <=> Acetate. Acetaldehyde + NAD+ + H2O <=> Acetate + NADH + H+ (R00710, EC 1.2.1.3). Catalysed by aldehyde dehydrogenase (NAD+): FOB21_03025.
- Acetaldehyde <=> Acetate. Acetaldehyde + NADP+ + H2O <=> Acetate + NADPH + H+ (R00711, EC 1.2.1.-). Catalysed by aldehyde dehydrogenase: FOB21_00245, FOB21_09360.
- Acetyl phosphate <=> Acetate. Acetyl phosphate + H2O <=> Acetate + Orthophosphate (R00317, EC 3.6.1.7). Catalysed by acylphosphatase: FOB21_03335.
- Pyruvate <=> Acetyl-CoA. Pyruvate + CoA + NAD+ <=> Acetyl-CoA + CO2 + NADH + H+ (R00209, EC 1.2.1.104). Catalysed by pyruvate dehydrogenase E1 component: aceE (FOB21_10640); dihydrolipoyl dehydrogenase: FOB21_07105, lpdA; pyruvate dehydrogenase E2 component (dihydrolipoyllysine-residue acetyltransferase): FOB21_10645.
- Pyruvate <=> L-Cysteine. L-Cysteine + H2O <=> Hydrogen sulfide + Pyruvate + Ammonia (R00782, EC 4.4.1.13). Catalysed by cysteine-S-conjugate beta-lyase: FOB21_07570.
- L-Cystine <=> Thiocysteine. L-Cystine + H2O <=> Pyruvate + Ammonia + Thiocysteine (R02408, EC 4.4.1.13). Catalysed by cysteine-S-conjugate beta-lyase: FOB21_07570.
- L-Cysteate <=> 3-Sulfopyruvate. L-Cysteate + 2-Oxoglutarate <=> 3-Sulfopyruvate + L-Glutamate (R02433, EC 2.6.1.1). Catalysed by aspartate aminotransferase: FOB21_04625.
- D-Alanine <=> D-Alanyl-D-alanine. ATP + 2 D-Alanine <=> ADP + Orthophosphate + D-Alanyl-D-alanine (R01150, EC 6.3.2.4). Catalysed by D-alanine-D-alanine ligase: FOB21_10605.
- Pyruvate <=> Mercaptopyruvate. Mercaptopyruvate + Thioredoxin <=> Hydrogen sulfide + Pyruvate + Thioredoxin disulfide (R03105, EC 2.8.1.2). Catalysed by thiosulfate/3-mercaptopyruvate sulfurtransferase: FOB21_10380.
- 3-Sulfinylpyruvate <=> 3-Sulfino-L-alanine. 3-Sulfino-L-alanine + 2-Oxoglutarate <=> 3-Sulfinylpyruvate + L-Glutamate (R02619, EC 2.6.1.1). Catalysed by aspartate aminotransferase: FOB21_04625.
- L-Cysteine + [Enzyme]-cysteine <=> [Enzyme]-S-sulfanylcysteine. [Enzyme]-cysteine + L-Cysteine <=> [Enzyme]-S-sulfanylcysteine + L-Alanine (R07460, EC 2.8.1.7). Catalysed by cysteine desulfurase: FOB21_16855.
- Mercaptopyruvate <=> L-Cysteine. L-Cysteine + 2-Oxoglutarate <=> Mercaptopyruvate + Glutamate (R00896, EC 2.6.1.1). Catalysed by aspartate aminotransferase: FOB21_04625.
- Oxaloacetate <=> L-Aspartate. L-Aspartate + H2O + Oxygen <=> Oxaloacetate + Ammonia + Hydrogen peroxide (R00357, EC 1.4.3.16). Catalysed by L-aspartate oxidase: nadB.
- Glyoxylate <=> Glycolate. Glycolate + NAD+ <=> Glyoxylate + NADH + H+ (R00717, EC 1.1.1.29). Catalysed by glycerate dehydrogenase: FOB21_11595.
